Linoleic acid metabolism in Corynebacterium pseudotuberculosis 316
Subsystem of Path2Models BMID000000141585, a genome-scale metabolic model of Corynebacterium pseudotuberculosis 316. It holds 1 reaction and 1 gene.
The model assigns no subsystems; reactions are grouped by the KEGG pathway of their KEGG reaction, so a group may be only a fragment of its pathway. Arrows are two-way because the pipeline did not curate directions.

1. Linoleoyl-CoA,hydrogen-donor:oxygen oxidoreductase (MNXR60361_i), EC 1.14.19.-, 1.14.19.3
   2 H2O + gamma-linolenate + an oxidized electron acceptor <-> AH2 + linoleate + dioxygen  (intracellular)
   Genes: Cp316_0547
   KEGG R07063